Pathway: Ubiquinone and other terpenoid-quinone biosynthesis - Mycobacterium tuberculosis CAS/NITR204
KEGG pathway mtuc00130
Organism: Mycobacterium tuberculosis CAS/NITR204 (Prokaryotes > Bacteria > Actinomycetota > Mycobacterium)
The steps and any description are KEGG's general ones. This genome's genes are matched to them by orthology.
Class: Metabolism > Metabolism of cofactors and vitamins

Reactions:
* Chorismate <=> Isochorismate (R01717, EC 5.4.4.2). Catalysed by isochorismate synthase: J113_22415.
* (1R,6R)-6-Hydroxy-2-succinylcyclohexa-2,4-diene-1-carboxylate => 2-Succinylbenzoate. 2-Succinylbenzoate + H2O <=> (1R,6R)-6-Hydroxy-2-succinylcyclohexa-2,4-diene-1-carboxylate (R04031, EC 4.2.1.113). Catalysed by o-succinylbenzoate synthase: J113_03960.
* 2-Succinylbenzoyl-CoA <=> 1,4-Dihydroxy-2-naphthoyl-CoA. 2-Succinylbenzoyl-CoA <=> 1,4-Dihydroxy-2-naphthoyl-CoA + H2O (R07263, EC 4.1.3.36). Catalysed by naphthoate synthase: J113_03930.
* 1,4-Dihydroxy-2-naphthoyl-CoA => 1,4-Dihydroxy-2-naphthoate. 1,4-Dihydroxy-2-naphthoyl-CoA + H2O <=> 1,4-Dihydroxy-2-naphthoate + CoA (R07262, EC 3.1.2.28). Catalysed by 1,4-dihydroxy-2-naphthoyl-CoA hydrolase: J113_12805.
* 1,4-Dihydroxy-2-naphthoate + all-trans-Polyprenyl diphosphate => Demethylmenaquinol. all-trans-Polyprenyl diphosphate + 1,4-Dihydroxy-2-naphthoate <=> Demethylmenaquinol + Diphosphate + CO2 (R10757, EC 2.5.1.74). Catalysed by 1,4-dihydroxy-2-naphthoate polyprenyltransferase: J113_03810.
* Chorismate <=> 4-Hydroxybenzoate. 4-Hydroxybenzoate + Pyruvate <=> Chorismate (R01302, EC 4.1.3.40). Catalysed by chorismate lyase: J113_20535.
